Cardiolipin Biosynthesis CL(i-12:0/18:0/23:0/i-24:0) (SMP0320312)

Organism: Mus musculus
Category: Metabolite Pathway / Metabolic

Description
Cardiolipin (CL) is an important component of the inner mitochondrial membrane where it constitutes about 20% of the total lipid composition. It is essential for the optimal function of numerous enzymes that are involved in mitochondrial energy metabolism (Wikipedia). Cardiolipin biosynthesis occurs mainly in the mitochondria, but there also exists an alternative synthesis route for CDP-diacylglycerol that takes place in the endoplasmic reticulum. This second route may supplement this pathway. All membrane-localized enzymes are coloured dark green in the image. First, dihydroxyacetone phosphate (or glycerone phosphate) from glycolysis is used by the cytosolic enzyme glycerol-3-phosphate dehydrogenase [NAD(+)] to synthesize sn-glycerol 3-phosphate. Second, the mitochondrial outer membrane enzyme glycerol-3-phosphate acyltransferase esterifies an acyl-group to the sn-1 position of sn-glycerol 3-phosphate to form 1-acyl-sn-glycerol 3-phosphate (lysophosphatidic acid or LPA). Third, the enzyme 1-acyl-sn-glycerol-3-phosphate acyltransferase converts LPA into phosphatidic acid (PA or 1,2-diacyl-sn-glycerol 3-phosphate) by esterifying an acyl-group to the sn-2 position of the glycerol backbone. PA is then transferred to the inner mitochondrial membrane to continue cardiolipin synthesis. Fourth, magnesium-dependent phosphatidate cytidylyltransferase catalyzes the conversion of PA into CDP-diacylglycerol. Fifth, CDP-diacylglycerol--glycerol-3-phosphate 3-phosphatidyltransferase synthesizes phosphatidylglycerophosphate (PGP). Sixth, phosphatidylglycerophosphatase and protein-tyrosine phosphatase dephosphorylates PGP to form phosphatidylglycerol (PG). Last, cardiolipin synthase catalyzes the synthesis of cardiolipin by transferring a phosphatidyl group from a second CDP-diacylglycerol to PG. It requires a divalent metal cation cofactor.

References
PMID 3027100, PMID 3755721, PMID 3015943, PMID 1721057, PMID 16682971, PMID 16141072